AGORA2 Klebsiella pneumoniae UHKPC26: Heme synthesis
Organism: Klebsiella pneumoniae UHKPC26
9 reactions and 10 genes.
Reactions are grouped by the subsystem they have in other AGORA2 strains.

1. Ferrochelatase, Cytosol (FCLTc)
   Fe2+ + Protoporphyrin -> 2 proton + Protoheme  (cytoplasm)
   Genes: HK34_RS07710
   MetaNetX MNXR70157

2. Heme O synthase (HEMEOS), EC 2.5.1.-
   Farnesyl diphosphate + Water + Protoheme -> Heme O + Diphosphate  (cytoplasm)
   Genes: HK34_RS07370
   MetaNetX MNXR83103

3. glutamate-1-semialdehyde aminotransferase (G1SAT), EC 5.4.3.8
   L-Glutamate 1-semialdehyde <-> 5-Amino-4-oxopentanoate  (cytoplasm)
   Genes: HK34_RS11520
   MetaNetX MNXR2422

4. Porphobilinogen Synthase (PPBNGS), EC 4.2.1.24
   2 5-Amino-4-oxopentanoate -> 2 Water + proton + Porphobilinogen  (cytoplasm)
   Genes: HK34_RS06990 or WP_002917672.1
   Rhea 24067; KEGG R00036; MetaNetX MNXR103095

5. Hydroxymethylbilane Synthase (HMBS), EC 2.5.1.61, 4.3.1.8
   Water + 4 Porphobilinogen -> Hydroxymethylbilane + 4 Ammonium  (cytoplasm)
   Genes: HK34_RS16525
   Rhea 13188; KEGG R00084; MetaNetX MNXR100658

6. Uroporphyrinogen-Iii Synthase (UPP3S), EC 4.2.1.75
   Hydroxymethylbilane -> Water + Uroporphyrinogen III  (cytoplasm)
   Genes: WP_002883380.1 or HK34_RS16520
   KEGG R03165; MetaNetX MNXR105139

7. Uroporphyrinogen Decarboxylase (Uroporphyrinogen Iii) (UPPDC1), EC 4.1.1.37
   4 proton + Uroporphyrinogen III -> 4 Carbon dioxide + Coproporphyrinogen III  (cytoplasm)
   Genes: HK34_RS22295
   KEGG R03197; MetaNetX MNXR105140

8. Coproporphyrinogen Oxidase (O2 Required) (CPPPGO), EC 1.3.3.3
   Coproporphyrinogen III + 2 proton + O2 -> 2 Carbon dioxide + 2 Water + Protoporphyrinogen IX  (cytoplasm)
   Genes: HK34_RS13150
   Rhea 18260; KEGG R03220; MetaNetX MNXR96880

9. uroporphyrinogen decarboxylase (uroporphyrinogen I) (UPPDC2b), EC 4.1.1.37
   UroporphyrinogenI + 4 proton -> 4 Carbon dioxide + Coproporphyrinogen I  (cytoplasm)
   Genes: HK34_RS22295
   MetaNetX MNXR5289